Glycoprotein Metabolism in an organism or community that the file does not name
Subsystem of iOcol (maureencarey/paradigm), a genome-scale metabolic model of an organism or community that the file does not name. It holds 3 reactions.
The model file names no subsystems; reactions are grouped by the subsystem or pathway that their identifiers have in BiGG, VMH, KEGG or MetaCyc, so a group may be only a fragment of its pathway.

1. Glycolipid 1 2 alpha D mannosyltransferase  Golgi apparatus (G12MT1gc), EC 2.4.1.131
   GDP-D-mannose + alpha D mannosyl 2 beta D mannosyl diacetylchitobiosyldiphosphodolichol => GDP + H+ + alpha D mannosyl 3 beta D mannosyl diacetylchitodiphosphodolichol  (cytoplasm)

2. Glycolipid 1 2 alpha D mannosyltransferase  Golgi apparatus (G12MT2gc), EC 2.4.1.131
   GDP-D-mannose + alpha D mannosyl 3 beta D mannosyl diacetylchitodiphosphodolichol => GDP + H+ + alpha D Mannosyl 4 beta D mannosyl diacetylchitobiosyldiphosphodolichol  (cytoplasm)

3. Dolichyl phosphate mannose  protein mannosyltransferase  endoplasmic reticular (DOLPMMerc)
   Dolichyl phosphate D mannose => Dolichol phosphate C15H27O4P + H+ + Mannan  (cytoplasm)